Gut microbiome atlas model msp_0190: Metabolism of xenobiotics by cytochrome P450
Organism: Bacteroides sp. CAG:530 (metagenomic species pangenome msp_0190)
19 reactions.
The model file names no subsystems; reactions are grouped by the subsystem or pathway that their identifiers have in BiGG, VMH, KEGG or MetaCyc, so a group may be only a fragment of its pathway.

reaction | equation | compartment | EC | gene rule | PMID
1,2-Dihydronaphthalene-1,2-diol dehydrogenase | NADP + 1,2-Dihydronaphthalene-1,2-diol -> NADPH + H+ + 1,2-Naphthalenediol | cytosol | 1.3.1.20 | - | -
2,2-Dichloroacetaldehyde:glutathione R-transferase | S-(2,2-Dichloro-1-hydroxy)ethyl glutathione -> GSH + 2,2-Dichloroacetaldehyde | cytosol | 2.5.1.18 | - | -
RX:glutathione R-transferase | GSH + (1R,2S)-Naphthalene epoxide -> (1R)-Hydroxy-(2R)-glutathionyl-1,2-dihydronaphthalene | cytosol | 2.5.1.18 | - | -
RX:glutathione R-transferase | GSH + (1S,2R)-Naphthalene epoxide -> (1R)-Glutathionyl-(2R)-hydroxy-1,2-dihydronaphthalene | cytosol | 2.5.1.18 | - | -
RX:glutathione R-transferase | GSH + (1S,2R)-Naphthalene epoxide -> (1S)-Hydroxy-(2S)-glutathionyl-1,2-dihydronaphthalene | cytosol | 2.5.1.18 | - | -
1-Nitronaphthalene-7,8-oxide:glutathione R-transferase | GSH + 1-Nitronaphthalene-7,8-oxide -> 1-Nitro-7-hydroxy-8-glutathionyl-7,8-dihydronaphthalene | cytosol | 2.5.1.18 | - | -
1-Nitronaphthalene-7,8-oxide:glutathione R-transferase | GSH + 1-Nitronaphthalene-7,8-oxide -> 1-Nitro-7-glutathionyl-8-hydroxy-7,8-dihydronaphthalene | cytosol | 2.5.1.18 | - | -
1-Nitronaphthalene-5,6-oxide:glutathione R-transferase | GSH + 1-Nitronaphthalene-5,6-oxide -> 1-Nitro-5-hydroxy-6-glutathionyl-5,6-dihydronaphthalene | cytosol | 2.5.1.18 | - | -
1-Nitronaphthalene-5,6-oxide:glutathione R-transferase | GSH + 1-Nitronaphthalene-5,6-oxide -> 1-Nitro-5-glutathionyl-6-hydroxy-5,6-dihydronaphthalene | cytosol | 2.5.1.18 | - | -
Bromobenzene-3,4-oxide:glutathione R-transferase | GSH + Bromobenzene-3,4-oxide <-> 3,4-Dihydro-3-hydroxy-4-S-glutathionyl bromobenzene | cytosol | 2.5.1.18 | - | -
Bromobenzene-2,3-oxide:glutathione R-transferase | GSH + Bromobenzene-2,3-oxide <-> 2,3-Dihydro-2-S-glutathionyl-3-hydroxy bromobenzene | cytosol | 2.5.1.18 | - | -
Benzo[a]pyrene-4,5-oxide:glutathione R-transferase | GSH + Benzo[a]pyrene-4,5-oxide -> 4,5-Dihydro-4-hydroxy-5-S-glutathionyl-benzo[a]pyrene | cytosol | 2.5.1.18 | - | -
Benzo[a]pyrene-7,8-diol:glutathione R-transferase | GSH + Benzo[a]pyrene-7,8-diol <-> H2O + 7,8-Dihydro-7-hydroxy-8-S-glutathionyl-benzo[a]pyrene | cytosol | 2.5.1.18 | - | -
1,1-Dichloroethylene epoxide:glutathione R-transferase | GSH + 2,2-Dichlorooxirane <-> H+ + Cl- + 2-(S-Glutathionyl)acetyl chloride | cytosol | 2.5.1.18 | - | -
Chloroacetyl chloride:glutathione R-transferase | GSH + Chloroacetyl chloride <-> H+ + Cl- + S-(2-Chloroacetyl)glutathione | cytosol | 2.5.1.18 | - | -
Trichloroethene:glutathione R-transferase | GSH + TCE <-> H+ + Cl- + DCVG | cytosol | 2.5.1.18 | - | -
2-(S-Glutathionyl)acetyl chloride:glutathione R-transferase | GSH + 2-(S-Glutathionyl)acetyl chloride <-> H+ + Cl- + 2-(S-Glutathionyl)acetyl glutathione | cytosol | 2.5.1.18 | - | -
1,2-Dibromoethane:glutathione R-transferase | GSH + 1,2-Dibromoethane <-> H+ + 2 HBr + Glutathione episulfonium ion | cytosol | 2.5.1.18 | - | -
2-Bromoacetaldehyde:glutathione R-transferase | GSH + 2-Bromoacetaldehyde <-> H+ + HBr + S-(Formylmethyl)glutathione | cytosol | 2.5.1.18 | - | -